Path2Models BMID000000140410: Galactose metabolism
Organism: Persephonella marina (strain DSM 14350 / EX-H1)
11 reactions and 10 genes.
The model assigns no subsystems; reactions are grouped by the KEGG pathway of their KEGG reaction, so a group may be only a fragment of its pathway. Arrows are two-way because the pipeline did not curate directions.

1. ATP:alpha-D-glucose 6-phosphotransferase, EC 2.7.1.1, 2.7.1.2
   H(+) + alpha-D-glucose 6-phosphate(2-) + ADP <=> ATP + alpha-D-glucose  (intracellular)
   Genes: PERMA_1552
   KEGG R01786

2. alpha-D-Glucose 6-phosphate phosphohydrolase, EC 3.1.3.9
   H2O + alpha-D-glucose 6-phosphate(2-) <=> phosphate + alpha-D-glucose  (intracellular)
   Genes: PERMA_1552
   KEGG R01788

3. UTP:alpha-D-glucose-1-phosphate uridylyltransferase, EC 2.7.7.9
   H(+) + diphosphate(3-) + UDP-D-glucose(2-) <=> H(+) + UTP (3-) + alpha-D-glucose 1-phosphate(2-)  (intracellular)
   Genes: PERMA_0522 or MetaCyc_GIZP_521_MONOMER
   KEGG R00289

4. UDP-glucose:alpha-D-galactose-1-phosphate uridylyltransferase, EC 2.7.7.12
   alpha-D-galactose 1-phosphate(2-) + UDP-D-glucose(2-) <=> alpha-D-glucose 1-phosphate(2-) + UDP-alpha-D-galactose  (intracellular)
   Genes: PERMA_1708
   KEGG R00955

5. alpha-D-Glucose 1-phosphate 1,6-phosphomutase, EC 5.4.2.10, 5.4.2.2, 5.4.2.5, 5.4.2.6, 5.4.2.8
   alpha-D-glucose 6-phosphate(2-) <=> alpha-D-glucose 1-phosphate(2-)  (intracellular)
   Genes: MetaCyc_GIZP_957_MONOMER
   KEGG R00959

6. UDP-glucose 4-epimerase, EC 5.1.3.2
   UDP-D-glucose(2-) <=> UDP-alpha-D-galactose  (intracellular)
   Genes: PERMA_1357 or PERMA_2007 or MetaCyc_GIZP_2005_MONOMER
   KEGG R00291

7. UTP:alpha-D-galactose-1-phosphate uridylyltransferase, EC 2.7.7.10
   H(+) + diphosphate(3-) + UDP-alpha-D-galactose <=> H(+) + UTP (3-) + alpha-D-galactose 1-phosphate(2-)  (intracellular)
   Genes: PERMA_1708 or MetaCyc_GIZP_1706_MONOMER
   KEGG R00502

8. UTP:D-Tagatose 6-phosphate 1-phosphotransferase, EC 2.7.1.11
   2 H(+) + D-tagatose 1,6-bisphosphate + UDP <=> UTP (3-) + D-tagatofuranose 6-phosphate(2-)  (intracellular)
   Genes: PERMA_1298
   KEGG R03238

9. ATP:D-tagatose-6-phosphate 1-phosphotransferase, EC 2.7.1.11, 2.7.1.144, 2.7.1.145, 2.7.1.56
   H(+) + D-tagatose 1,6-bisphosphate + ADP <=> ATP + D-tagatofuranose 6-phosphate(2-)  (intracellular)
   Genes: PERMA_1298
   KEGG R03236

10. CTP:D-Tagatose 6-phosphate 1-phosphotransferase, EC 2.7.1.11
   2 H(+) + D-tagatose 1,6-bisphosphate + CDP <=> CTP(3-) + D-tagatofuranose 6-phosphate(2-)  (intracellular)
   Genes: PERMA_1298
   KEGG R03237

11. ITP:D-Tagatose 6-phosphate 1-phosphotransferase, EC 2.7.1.11
   2 H(+) + D-tagatose 1,6-bisphosphate + IDP <=> ITP(3-) + D-tagatofuranose 6-phosphate(2-)  (intracellular)
   Genes: PERMA_1298
   KEGG R03239